One subsystem of Path2Models BMID000000142516, a genome-scale metabolic model of Thermus thermophilus JL-18: 35 reactions and 43 genes.
The model assigns no subsystems; reactions are grouped by the KEGG pathway of their KEGG reaction, so a group may be only a fragment of its pathway. Arrows are two-way because the pipeline did not curate directions.

1. D-fructose-1,6-bisphosphate D-glyceraldehyde-3-phosphate-lyase (glycerone-phosphate-forming), EC 4.1.2.13
   D-fructofuranose 1,6-bisphosphate(4-) <-> D-glyceraldehyde 3-phosphate + glycerone phosphate  (intracellular)
   Genes: TtJL18_0271 or TtJL18_1069
   KEGG R01068, R01070

2. D-glyceraldehyde-3-phosphate:NAD+ oxidoreductase (phosphorylating), EC 1.2.1.12, 1.2.1.13, 1.2.1.59
   H(+) + NADH(2-) + 3-phosphonato-D-glyceroyl phosphate(4-) <-> D-glyceraldehyde 3-phosphate + NAD(+) + phosphate  (intracellular)
   Genes: TtJL18_1142
   KEGG R01061

3. D-glyceraldehyde-3-phosphate aldose-ketose-isomerase, EC 5.3.1.1
   glycerone phosphate <-> D-glyceraldehyde 3-phosphate  (intracellular)
   Genes: TtJL18_1110
   KEGG R01015

4. D-glyceraldehyde-3-phosphate:ferredoxin oxidoreductase, EC 1.2.7.5, 1.2.7.6
   2 H(+) + 3-phospho-D-glycerate + 2 reduced ferredoxin <-> 2 oxidized ferredoxin + H2O + D-glyceraldehyde 3-phosphate  (intracellular)
   Genes: TtJL18_1700 or TtJL18_1872
   KEGG R07159

5. D-glyceraldehyde-3-phosphate:NADP+ oxidoreductase (phosphorylating), EC 1.2.1.13, 1.2.1.59
   H(+) + 3-phosphonato-D-glyceroyl phosphate(4-) + NADPH <-> NADP(+) + D-glyceraldehyde 3-phosphate + phosphate  (intracellular)
   Genes: TtJL18_1142
   KEGG R01063

6. D-glyceraldehyde 3-phosphate:NADP+ oxidoreductase, EC 1.2.1.9
   H2O + NADP(+) + D-glyceraldehyde 3-phosphate <-> 2 H(+) + 3-phospho-D-glycerate + NADPH  (intracellular)
   Genes: TtJL18_1700 or TtJL18_1872
   KEGG R01058

7. 2-Phospho-D-glycerate 2,3-phosphomutase, EC 5.4.2.1, 5.4.2.4
   3-phospho-D-glycerate <-> 2-phospho-D-glycerate  (intracellular)
   Genes: TtJL18_0014 or TtJL18_1749 or TtJL18_1820 or TtJL18_2172 or TtJL18_2218
   KEGG R01518

8. 2-phospho-D-glycerate hydro-lyase (phosphoenolpyruvate-forming), EC 4.2.1.11
   H2O + phosphoenolpyruvate <-> 2-phospho-D-glycerate  (intracellular)
   Genes: TtJL18_0003
   KEGG R00658

9. ATP:3-phospho-D-glycerate 1-phosphotransferase, EC 2.7.2.3
   3-phosphonato-D-glyceroyl phosphate(4-) + ADP <-> 3-phospho-D-glycerate + ATP  (intracellular)
   Genes: TtJL18_1141
   KEGG R01512

10. pyruvate:ferredoxin 2-oxidoreductase (CoA-acetylating), EC 1.2.7.-, 1.2.7.1
   H(+) + CO(2) + reduced ferredoxin + acetyl-CoA(4-) <-> CoA + oxidized ferredoxin + pyruvate  (intracellular)
   Genes: TtJL18_0102 or TtJL18_0169 or TtJL18_0170 or TtJL18_0221 or TtJL18_0222 or TtJL18_1121 or TtJL18_1122
   KEGG R01196

11. pyruvate:thiamin diphosphate acetaldehydetransferase (decarboxylating), EC 1.2.4.1, 2.2.1.6, 4.1.1.1
   H(+) + H(+) + pyruvate + Thiamine diphosphate <-> CO(2) + 2-Hydroxyethyl-ThPP  (intracellular)
   Genes: TtJL18_0222 or TtJL18_1121 or TtJL18_1122 or TtJL18_0838 or TtJL18_0839 or TtJL18_0102 or TtJL18_0169 or TtJL18_0170 or TtJL18_0221
   KEGG R00014

12. R03270, EC 1.2.4.1
   H(+) + [Dihydrolipoyllysine-residue acetyltransferase] S-acetyldihydrolipoyllysine + Thiamine diphosphate <-> 2-Hydroxyethyl-ThPP + Enzyme N6-(lipoyl)lysine  (intracellular)
   Genes: TtJL18_0222 or TtJL18_1121 or TtJL18_1122 or TtJL18_0102 or TtJL18_0169 or TtJL18_0170 or TtJL18_0221
   KEGG R03270

13. enzyme N6-(dihydrolipoyl)lysine:NAD+ oxidoreductase, EC 1.8.1.4
   H(+) + NADH(2-) + Enzyme N6-(lipoyl)lysine <-> dihydrolipoylprotein + NAD(+)  (intracellular)
   Genes: TtJL18_0102 or TtJL18_0169 or TtJL18_0100 or TtJL18_0101 or TtJL18_2042 or TtJL18_2043 or TtJL18_0173 or TtJL18_0174 or TtJL18_0170 or TtJL18_0221 or TtJL18_0222 or TtJL18_1121 or TtJL18_1122
   KEGG R07618

14. acetyl-CoA:enzyme N6-(dihydrolipoyl)lysine S-acetyltransferase, EC 2.3.1.12
   dihydrolipoylprotein + acetyl-CoA(4-) <-> CoA + [Dihydrolipoyllysine-residue acetyltransferase] S-acetyldihydrolipoyllysine  (intracellular)
   Genes: TtJL18_0170 or TtJL18_0221 or TtJL18_0102 or TtJL18_0169 or TtJL18_0222 or TtJL18_1121 or TtJL18_1122
   KEGG R02569

15. (S)-Lactate:NAD+ oxidoreductase, EC 1.1.1.27
   H(+) + NADH(2-) + pyruvate <-> (S)-lactate + NAD(+)  (intracellular)
   Genes: TtJL18_0947
   KEGG R00703

16. ATP:oxaloacetate carboxy-lyase (transphosphorylating;phosphoenolpyruvate-forming), EC 4.1.1.49
   CO(2) + ADP + phosphoenolpyruvate <-> ATP + oxaloacetate  (intracellular)
   Genes: TtJL18_0112 or TtJL18_1445
   KEGG R00341

17. GTP:oxaloacetate carboxy-lyase (adding GTP;phosphoenolpyruvate-forming), EC 4.1.1.32
   H(+) + oxaloacetate + GTP <-> CO(2) + GDP(2-) + phosphoenolpyruvate  (intracellular)
   Genes: TtJL18_0112 or TtJL18_1445
   KEGG R00431

18. ITP:oxaloacetate carboxy-lyase (adding ITP; phosphoenolpyruvate-forming), EC 4.1.1.32, 4.1.1.49
   H(+) + CO(2) + phosphoenolpyruvate + IDP <-> ITP(3-) + oxaloacetate  (intracellular)
   Genes: TtJL18_0112 or TtJL18_1445
   KEGG R00726

19. ATP:pyruvate 2-O-phosphotransferase, EC 2.7.1.40
   pyruvate + ATP <-> H(+) + ADP + phosphoenolpyruvate  (intracellular)
   Genes: TtJL18_0004 or TtJL18_0225 or TtJL18_0544
   KEGG R00200

20. ATP:D-fructose-6-phosphate 1-phosphotransferase, EC 2.7.1.11
   H(+) + D-fructofuranose 1,6-bisphosphate(4-) + ADP <-> ATP + beta-D-fructofuranose 6-phosphate(2-)  (intracellular)
   Genes: TtJL18_2048 or TtJL18_0601 or TtJL18_1069
   KEGG R00756, R04779

21. D-Fructose-1,6-bisphosphate 1-phosphohydrolase, EC 3.1.3.11
   H2O + D-fructofuranose 1,6-bisphosphate(4-) <-> beta-D-fructofuranose 6-phosphate(2-) + phosphate  (intracellular)
   Genes: TtJL18_0601 or TtJL18_1069 or TtJL18_2048
   KEGG R00762, R04780

22. alpha-D-Glucose 6-phosphate ketol-isomerase, EC 5.3.1.9
   beta-D-fructofuranose 6-phosphate(2-) <-> alpha-D-glucose 6-phosphate(2-)  (intracellular)
   Genes: TtJL18_0113
   KEGG R02740

23. alpha-D-Glucose 1-phosphate 1,6-phosphomutase, EC 5.4.2.10, 5.4.2.2, 5.4.2.5, 5.4.2.6, 5.4.2.8
   alpha-D-glucose 6-phosphate(2-) <-> alpha-D-glucose 1-phosphate(2-)  (intracellular)
   Genes: TtJL18_0027
   KEGG R00959

24. alpha-D-Glucose 6-phosphate ketol-isomerase, EC 5.1.3.15, 5.3.1.9
   alpha-D-glucose 6-phosphate(2-) <-> beta-D-glucose 6-phosphate(2-)  (intracellular)
   Genes: TtJL18_0113
   KEGG R02739

25. D-glucose-6-phosphate aldose-ketose-isomerase, EC 5.3.1.9
   beta-D-fructofuranose 6-phosphate(2-) <-> beta-D-glucose 6-phosphate(2-)  (intracellular)
   Genes: TtJL18_0113
   KEGG R00771, R03321

26. ATP:beta-D-glucose 6-phosphotransferase, EC 2.7.1.1, 2.7.1.2
   H(+) + beta-D-glucose 6-phosphate(2-) + ADP <-> beta-D-glucose + ATP  (intracellular)
   Genes: TtJL18_0090
   KEGG R01600

27. Polyphosphate:D-glucose 6-phosphotransferase, EC 2.7.1.63
   beta-D-glucose + an oligophosphate <-> an oligophosphate + beta-D-glucose 6-phosphate(2-)  (intracellular)
   Genes: TtJL18_0090
   KEGG R02187

28. Polyphosphate:D-glucose 6-phosphotransferase, EC 2.7.1.63
   an oligophosphate + alpha-D-glucose <-> an oligophosphate + alpha-D-glucose 6-phosphate(2-)  (intracellular)
   Genes: TtJL18_0090
   KEGG R02189

29. ATP:alpha-D-glucose 6-phosphotransferase, EC 2.7.1.1, 2.7.1.2
   H(+) + alpha-D-glucose 6-phosphate(2-) + ADP <-> ATP + alpha-D-glucose  (intracellular)
   Genes: TtJL18_0090
   KEGG R01786

30. alpha-D-Glucose 6-phosphate phosphohydrolase, EC 3.1.3.9
   H2O + alpha-D-glucose 6-phosphate(2-) <-> phosphate + alpha-D-glucose  (intracellular)
   Genes: TtJL18_0090
   KEGG R01788

31. ADP:D-glucose 6-phosphotransferase, EC 2.7.1.147
   H(+) + AMP + alpha-D-glucose 6-phosphate(2-) <-> ADP + alpha-D-glucose  (intracellular)
   Genes: TtJL18_0090
   KEGG R09085

32. ADP:D-glucose 6-phosphotransferase, EC 2.7.1.147
   H(+) + AMP + beta-D-glucose 6-phosphate(2-) <-> beta-D-glucose + ADP  (intracellular)
   Genes: TtJL18_0090
   KEGG R09086

33. ADP:D-fructose-6-phosphate 1-phosphotransferase, EC 2.7.1.146
   H(+) + AMP + D-fructofuranose 1,6-bisphosphate(4-) <-> ADP + beta-D-fructofuranose 6-phosphate(2-)  (intracellular)
   Genes: TtJL18_0601 or TtJL18_1069 or TtJL18_2048
   KEGG R05805, R09084

34. Acetate:CoA ligase (AMP-forming), EC 6.2.1.1
   diphosphate(3-) + AMP + acetyl-CoA(4-) <-> CoA + acetate + ATP  (intracellular)
   Genes: TtJL18_0764 or TtJL18_0798 or TtJL18_0799 or TtJL18_0800
   KEGG R00235

35. Acetate:CoA ligase (ADP-forming), EC 6.2.1.13
   CoA + acetate + ATP <-> acetyl-CoA(4-) + ADP + phosphate  (intracellular)
   Genes: TtJL18_0764 or TtJL18_0798 or TtJL18_0799 or TtJL18_0800
   KEGG R00229

Genes: TtJL18_0271, TtJL18_1069, TtJL18_0222, TtJL18_1121, TtJL18_1122, TtJL18_0838, TtJL18_0839, TtJL18_0102, TtJL18_0169, TtJL18_0170, TtJL18_0221, TtJL18_0947, TtJL18_0004, TtJL18_0225, TtJL18_0544, TtJL18_0003, TtJL18_0014, TtJL18_1749, TtJL18_1820, TtJL18_2172, TtJL18_2218, TtJL18_1142, TtJL18_1110, TtJL18_2048, TtJL18_0601, TtJL18_0113, TtJL18_0027, TtJL18_0090, TtJL18_0100, TtJL18_0101, TtJL18_2042, TtJL18_2043, TtJL18_0173, TtJL18_0174, TtJL18_1141, TtJL18_0112, TtJL18_1445, TtJL18_1700, TtJL18_1872, TtJL18_0764, TtJL18_0798, TtJL18_0799, TtJL18_0800

Subsystem: Glycolysis / Gluconeogenesis